Cardiolipin Biosynthesis CL(18:0/20:2(11Z,14Z)/18:2(9Z,12Z)/14:0) (SMP0650958)

Organism: Rattus norvegicus
Category: Metabolite Pathway / Metabolic
Propagated by homology from SMP0213051

Summary
Cardiolipin (CL) is an important component of the inner mitochondrial membrane where it constitutes about 20% of the total lipid composition. It is essential for the optimal function of numerous enzymes that are involved in mitochondrial energy metabolism (Wikipedia). Cardiolipin biosynthesis occurs mainly in the mitochondria, but there also exists an alternative synthesis route for CDP-diacylglycerol that takes place in the endoplasmic reticulum. This second route may supplement this pathway. All membrane-localized enzymes are coloured dark green in the image. First, dihydroxyacetone phosphate (or glycerone phosphate) from glycolysis is used by the cytosolic enzyme glycerol-3-phosphate dehydrogenase [NAD(+)] to synthesize sn-glycerol 3-phosphate. Second, the mitochondrial outer membrane enzyme glycerol-3-phosphate acyltransferase esterifies an acyl-group to the sn-1 position of sn-glycerol 3-phosphate to form 1-acyl-sn-glycerol 3-phosphate (lysophosphatidic acid or LPA). Third, the enzyme 1-acyl-sn-glycerol-3-phosphate acyltransferase converts LPA into phosphatidic acid (PA or 1,2-diacyl-sn-glycerol 3-phosphate) by esterifying an acyl-group to the sn-2 position of the glycerol backbone. PA is then transferred to the inner mitochondrial membrane to continue cardiolipin synthesis. Fourth, magnesium-dependent phosphatidate cytidylyltransferase catalyzes the conversion of PA into CDP-diacylglycerol. Fifth, CDP-diacylglycerol--glycerol-3-phosphate 3-phosphatidyltransferase synthesizes phosphatidylglycerophosphate (PGP). Sixth, phosphatidylglycerophosphatase and protein-tyrosine phosphatase dephosphorylates PGP to form phosphatidylglycerol (PG). Last, cardiolipin synthase catalyzes the synthesis of cardiolipin by transferring a phosphatidyl group from a second CDP-diacylglycerol to PG. It requires a divalent metal cation cofactor.

References
PMID 15057822, PMID 22673903, PMID 15489334, PMID 15632090